AraGEM2010_copy (LucianaMartins26/DielModels): Glycerophospholipid metabolism
Organism: Arabidopsis thaliana
46 reactions and 18 genes.
The model file names no subsystems; reactions are grouped by the subsystem or pathway that their identifiers have in BiGG, VMH, KEGG or MetaCyc, so a group may be only a fragment of its pathway.

1. glycerophosphoryl diester phosphodiesterase family protein (R01030_c_Day)
   H2O_c + sn-glycero-3-Phosphocholine -> Choline + sn-Glycerol 3-phosphate  (c_Day)

2. ATP:choline phosphotransferase (R01021_c_Day)
   ATP_c + Choline <-> ADP_c + Choline phosphate  (c_Day)

3. CTP:choline-phosphate cytidylyltransferase (R01890_c_Day)
   CTP_c + Choline phosphate -> CDP-choline + Pyrophosphate_c  (c_Day)
   Genes: CCT1 [AT2G32260]

4. diacylglycerol cholinephosphotransferase (R01321_c_Day)
   1,2-Diacyl-sn-glycerol + CDP-choline -> CMP + Phosphatidylcholine  (c_Day)

5. phospholipase D alpha 2 / PLD alpha 2 (PLDALPHA2) (PLD2) / choline phosphatase 2 (R01310_c_Day)
   H2O_c + Phosphatidylcholine -> Choline + Phosphatidate  (c_Day)
   Genes: PLDEPSILON [AT1G55180] or PLDBETA1 [AT2G42010] or PLDP2 [AT3G05630] or PLDALPHA1 [AT3G15730] or PLDGAMMA3 [AT4G11840] or PLDGAMMA1 [AT4G11850] or PLDALPHA3 [AT5G25370]

6. phosphatidate cytidylyltransferase / CDP-diglyceride synthetase (CDS1) (R01799_c_Day)
   CTP_c + Phosphatidate -> CDP-diacylglycerol + Pyrophosphate_c  (c_Day)
   Genes: CDS1 [AT1G62430] or AT4G26770

7. phosphatidylglycerolphosphate synthase (PGS1) (R01801_c_Day)
   CDP-diacylglycerol + sn-Glycerol 3-phosphate -> CMP + Phosphatidylglycerophosphate  (c_Day)
   Genes: PGP1 [AT2G39290] or PGPS2 [AT3G55030]

8. Phosphatidylglycerophosphate phosphohydrolase (R02029_c_Day)
   H2O_c + Phosphatidylglycerophosphate <-> Orthophosphate_c + Phosphatidylglycerol  (c_Day)

9. phosphatidylserine synthase 1 (R07377_c_Day)
   L-Serine_c + Phosphatidylcholine -> Choline + Phosphatidylserine  (c_Day)

10. phosphatidylserine decarboxylase (R02055_c_Day)
   Phosphatidylserine -> CO2_c + Phosphatidylethanolamine  (c_Day)
   Genes: PSD1 [AT4G16700]

11. phospholipase D alpha 2 / PLD alpha 2 (PLDALPHA2) (PLD2) / choline phosphatase 2 (R02051_c_Day)
   H2O_c + Phosphatidylethanolamine -> Ethanolamine + Phosphatidate  (c_Day)
   Genes: PLDEPSILON [AT1G55180] or PLDBETA1 [AT2G42010] or PLDP2 [AT3G05630] or PLDALPHA1 [AT3G15730] or PLDGAMMA3 [AT4G11840] or PLDGAMMA1 [AT4G11850] or PLDALPHA3 [AT5G25370]

12. ATP:ethanolamine O-phosphotransferase (R01468_c_Day)
   ATP_c + Ethanolamine -> ADP_c + Ethanolamine phosphate  (c_Day)

13. phosphoethanolamine N-methyltransferase 2, putative (NMT2) (R02037_c_Day)
   Ethanolamine phosphate + S-Adenosyl-L-methionine -> N-Methylethanolamine phosphate + S-Adenosyl-L-homocysteine  (c_Day)

14. phosphoethanolamine N-methyltransferase 2, putative (NMT2) (R06868_c_Day)
   N-Methylethanolamine phosphate + S-Adenosyl-L-methionine -> Phosphodimethylethanolamine + S-Adenosyl-L-homocysteine  (c_Day)

15. phosphoethanolamine N-methyltransferase 2, putative (NMT2) (R06869_c_Day)
   Phosphodimethylethanolamine + S-Adenosyl-L-methionine -> Choline phosphate + S-Adenosyl-L-homocysteine  (c_Day)

16. ethanolamine-phosphate cytidylyltransferase, putative / phosphorylethanolamine transferase, putative / CTP:phosphoethanolamine cytidylyltransferase, putative (R02038_c_Day)
   CTP_c + Ethanolamine phosphate -> CDP-ethanolamine + Pyrophosphate_c  (c_Day)
   Genes: PECT1 [AT2G38670]

17. aminoalcoholphosphotransferase (AAPT1) (R02057_c_Day)
   1,2-Diacyl-sn-glycerol + CDP-ethanolamine -> CMP + Phosphatidylethanolamine  (c_Day)
   Genes: AAPT1 [AT1G13560]

18. phosphatidyl serine synthase family protein (R07376_c_Day)
   L-Serine_c + Phosphatidylethanolamine -> Ethanolamine + Phosphatidylserine  (c_Day)

19. dihydroxyacetone 3-phosphate reductase (dhaprd) (R00842_c_Day)
   NAD+ + sn-Glycerol 3-phosphate <-> Glycerone phosphate_c + H+_c + NADH  (c_Day)

20. glycerol-3-phosphate dehydrogenase, putative (R00848_c_Day)
   FAD + sn-Glycerol 3-phosphate <-> FADH2 + Glycerone phosphate_c  (c_Day)
   Genes: SDP6 [AT3G10370]

21. short-chain dehydrogenase/reductase family protein (R02756_c_Day)
   Acylglycerone phosphate + H+_c + NADPH -> 1-Acyl-sn-glycerol 3-phosphate + NADP+  (c_Day)
   Genes: AT5G10050

22. branched chain alpha-keto acid dehydrogenase E2 subunit (din3) (R06872_c_Day)
   Acyl-CoA + sn-Glycerol 3-phosphate -> 2-Acyl-sn-glycerol 3-phosphate + CoA_c  (c_Day)
   Genes: CTF7 [AT4G31400]

23. glycerophosphoryl diester phosphodiesterase family protein (R01470_c_Day)
   H2O_c + sn-glycero-3-Phosphoethanolamine -> Ethanolamine + sn-Glycerol 3-phosphate  (c_Day)

24. glycerophosphoryl diester phosphodiesterase family protein (R01030_c_Night)
   H2O_c + sn-glycero-3-Phosphocholine -> Choline + sn-Glycerol 3-phosphate  (c_Night)

25. ATP:choline phosphotransferase (R01021_c_Night)
   ATP_c + Choline <-> ADP_c + Choline phosphate  (c_Night)

26. CTP:choline-phosphate cytidylyltransferase (R01890_c_Night)
   CTP_c + Choline phosphate -> CDP-choline + Pyrophosphate_c  (c_Night)
   Genes: CCT1 [AT2G32260]

27. diacylglycerol cholinephosphotransferase (R01321_c_Night)
   1,2-Diacyl-sn-glycerol + CDP-choline -> CMP + Phosphatidylcholine  (c_Night)

28. phospholipase D alpha 2 / PLD alpha 2 (PLDALPHA2) (PLD2) / choline phosphatase 2 (R01310_c_Night)
   H2O_c + Phosphatidylcholine -> Choline + Phosphatidate  (c_Night)
   Genes: PLDEPSILON [AT1G55180] or PLDBETA1 [AT2G42010] or PLDP2 [AT3G05630] or PLDALPHA1 [AT3G15730] or PLDGAMMA3 [AT4G11840] or PLDGAMMA1 [AT4G11850] or PLDALPHA3 [AT5G25370]

29. phosphatidate cytidylyltransferase / CDP-diglyceride synthetase (CDS1) (R01799_c_Night)
   CTP_c + Phosphatidate -> CDP-diacylglycerol + Pyrophosphate_c  (c_Night)
   Genes: CDS1 [AT1G62430] or AT4G26770

30. phosphatidylglycerolphosphate synthase (PGS1) (R01801_c_Night)
   CDP-diacylglycerol + sn-Glycerol 3-phosphate -> CMP + Phosphatidylglycerophosphate  (c_Night)
   Genes: PGP1 [AT2G39290] or PGPS2 [AT3G55030]

31. Phosphatidylglycerophosphate phosphohydrolase (R02029_c_Night)
   H2O_c + Phosphatidylglycerophosphate <-> Orthophosphate_c + Phosphatidylglycerol  (c_Night)

32. phosphatidylserine synthase 1 (R07377_c_Night)
   L-Serine_c + Phosphatidylcholine -> Choline + Phosphatidylserine  (c_Night)

33. phosphatidylserine decarboxylase (R02055_c_Night)
   Phosphatidylserine -> CO2_c + Phosphatidylethanolamine  (c_Night)
   Genes: PSD1 [AT4G16700]

34. phospholipase D alpha 2 / PLD alpha 2 (PLDALPHA2) (PLD2) / choline phosphatase 2 (R02051_c_Night)
   H2O_c + Phosphatidylethanolamine -> Ethanolamine + Phosphatidate  (c_Night)
   Genes: PLDEPSILON [AT1G55180] or PLDBETA1 [AT2G42010] or PLDP2 [AT3G05630] or PLDALPHA1 [AT3G15730] or PLDGAMMA3 [AT4G11840] or PLDGAMMA1 [AT4G11850] or PLDALPHA3 [AT5G25370]

35. ATP:ethanolamine O-phosphotransferase (R01468_c_Night)
   ATP_c + Ethanolamine -> ADP_c + Ethanolamine phosphate  (c_Night)

36. phosphoethanolamine N-methyltransferase 2, putative (NMT2) (R02037_c_Night)
   Ethanolamine phosphate + S-Adenosyl-L-methionine -> N-Methylethanolamine phosphate + S-Adenosyl-L-homocysteine  (c_Night)

37. phosphoethanolamine N-methyltransferase 2, putative (NMT2) (R06868_c_Night)
   N-Methylethanolamine phosphate + S-Adenosyl-L-methionine -> Phosphodimethylethanolamine + S-Adenosyl-L-homocysteine  (c_Night)

38. phosphoethanolamine N-methyltransferase 2, putative (NMT2) (R06869_c_Night)
   Phosphodimethylethanolamine + S-Adenosyl-L-methionine -> Choline phosphate + S-Adenosyl-L-homocysteine  (c_Night)

39. ethanolamine-phosphate cytidylyltransferase, putative / phosphorylethanolamine transferase, putative / CTP:phosphoethanolamine cytidylyltransferase, putative (R02038_c_Night)
   CTP_c + Ethanolamine phosphate -> CDP-ethanolamine + Pyrophosphate_c  (c_Night)
   Genes: PECT1 [AT2G38670]

40. aminoalcoholphosphotransferase (AAPT1) (R02057_c_Night)
   1,2-Diacyl-sn-glycerol + CDP-ethanolamine -> CMP + Phosphatidylethanolamine  (c_Night)
   Genes: AAPT1 [AT1G13560]

41. phosphatidyl serine synthase family protein (R07376_c_Night)
   L-Serine_c + Phosphatidylethanolamine -> Ethanolamine + Phosphatidylserine  (c_Night)

42. dihydroxyacetone 3-phosphate reductase (dhaprd) (R00842_c_Night)
   NAD+ + sn-Glycerol 3-phosphate <-> Glycerone phosphate_c + H+_c + NADH  (c_Night)

43. glycerol-3-phosphate dehydrogenase, putative (R00848_c_Night)
   FAD + sn-Glycerol 3-phosphate <-> FADH2 + Glycerone phosphate_c  (c_Night)
   Genes: SDP6 [AT3G10370]

44. short-chain dehydrogenase/reductase family protein (R02756_c_Night)
   Acylglycerone phosphate + H+_c + NADPH -> 1-Acyl-sn-glycerol 3-phosphate + NADP+  (c_Night)
   Genes: AT5G10050

45. branched chain alpha-keto acid dehydrogenase E2 subunit (din3) (R06872_c_Night)
   Acyl-CoA + sn-Glycerol 3-phosphate -> 2-Acyl-sn-glycerol 3-phosphate + CoA_c  (c_Night)
   Genes: CTF7 [AT4G31400]

46. glycerophosphoryl diester phosphodiesterase family protein (R01470_c_Night)
   H2O_c + sn-glycero-3-Phosphoethanolamine -> Ethanolamine + sn-Glycerol 3-phosphate  (c_Night)